Model Exported from COBRA Toolbox (hongzhonglu/yeast_GEM_multi_omics_analysis): Glycerolipid metabolism
Organism: Saccharomyces cerevisiae S288C
123 reactions and 26 genes.

1. alcohol dehydrogenase (glycerol, NADP) (r_0164)
   D-glyceraldehyde + H+ + NADPH => glycerol + NADP(+)  (cytoplasm)
   Genes: YPR1 or GRE3

2. dihydroxyacetone kinase (r_0354)
   ATP + glycerone => ADP + dihydroxyacetone phosphate + H+  (cytoplasm)
   Genes: DAK2 or DAK1

3. glycerol-3-phosphatase (r_0489)
   glycerol 3-phosphate + H2O => glycerol + phosphate  (cytoplasm)
   Genes: GPP2 or GPP1

4. glycerol-3-phosphate acyltransferase (16:0), ER membrane (r_2308)
   2 H+ + palmitoyl-CoA + glycerol 3-phosphate => CoA + 1-acyl-sn-glycerol 3-phosphate (16:0)  (cytoplasm)
   Genes: SCT1 or GPT2
   Note: model.S(1281,1000) curated (PR #222)

5. 1-acyl-sn-glycerol-3-phosphate acyltransferase (1-16:0, 2-16:1), ER membrane (r_2332)
   palmitoleoyl-CoA(4-) + 1-acyl-sn-glycerol 3-phosphate (16:0) => CoA + phosphatidate (1-16:0, 2-16:1)  (cytoplasm)
   Genes: ALE1

6. PA phosphatase (1-16:0, 2-16:1), ER membrane (r_2344)
   H2O + phosphatidate (1-16:0, 2-16:1) => 2 H+ + phosphate + diglyceride (1-16:0, 2-16:1)  (cytoplasm)
   Genes: PAH1
   Note: model.S(1281,1036) curated (PR #222)

7. 1-acyl-sn-glycerol-3-phosphate acyltransferase (1-16:0, 2-18:1), ER membrane (r_2333)
   oleoyl-CoA + 1-acyl-sn-glycerol 3-phosphate (16:0) => CoA + phosphatidate (1-16:0, 2-18:1)  (cytoplasm)
   Genes: SLC1 or ALE1

8. PA phosphatase (1-16:0, 2-18:1), ER membrane (r_2345)
   H2O + phosphatidate (1-16:0, 2-18:1) => 2 H+ + phosphate + diglyceride (1-16:0, 2-18:1)  (cytoplasm)
   Genes: PAH1
   Note: model.S(1281,1037) curated (PR #222)

9. glycerol-3-phosphate acyltransferase (16:1), ER membrane (r_2309)
   2 H+ + palmitoleoyl-CoA(4-) + glycerol 3-phosphate => CoA + 1-acyl-sn-glycerol 3-phosphate (16:1)  (cytoplasm)
   Genes: SCT1 or GPT2
   Note: model.S(1281,1001) curated (PR #222)

10. 1-acyl-sn-glycerol-3-phosphate acyltransferase (1-16:1, 2-16:1), ER membrane (r_2334)
   palmitoleoyl-CoA(4-) + 1-acyl-sn-glycerol 3-phosphate (16:1) => CoA + phosphatidate (1-16:1, 2-16:1)  (cytoplasm)
   Genes: ALE1

11. PA phosphatase (1-16:1, 2-16:1), ER membrane (r_2346)
   H2O + phosphatidate (1-16:1, 2-16:1) => 2 H+ + phosphate + diglyceride (1-16:1, 2-16:1)  (cytoplasm)
   Genes: PAH1
   Note: model.S(1281,1038) curated (PR #222)

12. diacylglycerol acyltransferase (1-16:1, 2-16:1, 3-16:1), ER membrane (r_2378)
   palmitoleoyl-CoA(4-) + diglyceride (1-16:1, 2-16:1) => CoA + triglyceride (1-16:1, 2-16:1, 3-16:1)  (cytoplasm)
   Genes: ARE1 or ARE2 or DGA1

13. PC (1-16:1, 2-16:1) diacylglycerol (1-16:1, 2-16:1) acyltransferase, ER membrane (r_2957)
   diglyceride (1-16:1, 2-16:1) + phosphatidylcholine (1-16:1, 2-16:1) <=> triglyceride (1-16:1, 2-16:1, 3-16:1) + 1-acylglycerophosphocholine (16:1)  (cytoplasm)
   Genes: LRO1

14. diacylglycerol acyltransferase (1-16:1, 2-16:1, 3-18:1), ER membrane (r_2394)
   oleoyl-CoA + diglyceride (1-16:1, 2-16:1) => CoA + triglyceride (1-16:1, 2-16:1, 3-18:1)  (cytoplasm)
   Genes: ARE1 or ARE2 or DGA1

15. PC (1-18:0, 2-18:1) diacylglycerol (1-16:1, 2-16:1) acyltransferase, ER membrane (r_2962)
   diglyceride (1-16:1, 2-16:1) + phosphatidylcholine (1-18:0, 2-18:1) <=> triglyceride (1-16:1, 2-16:1, 3-18:1) + 1-acylglycerophosphocholine (18:0)  (cytoplasm)
   Genes: LRO1

16. 1-acyl-sn-glycerol-3-phosphate acyltransferase (1-16:1, 2-18:1), ER membrane (r_2335)
   oleoyl-CoA + 1-acyl-sn-glycerol 3-phosphate (16:1) => CoA + phosphatidate (1-16:1, 2-18:1)  (cytoplasm)
   Genes: SLC1 or ALE1

17. PA phosphatase (1-16:1, 2-18:1), ER membrane (r_2347)
   H2O + phosphatidate (1-16:1, 2-18:1) => 2 H+ + phosphate + diglyceride (1-16:1, 2-18:1)  (cytoplasm)
   Genes: PAH1
   Note: model.S(1281,1039) curated (PR #222)

18. glycerol-3-phosphate acyltransferase (18:0), ER membrane (r_2310)
   2 H+ + stearoyl-CoA + glycerol 3-phosphate => CoA + 1-acyl-sn-glycerol 3-phosphate (18:0)  (cytoplasm)
   Genes: GPT2
   Note: model.S(1281,1002) curated (PR #222)

19. 1-acyl-sn-glycerol-3-phosphate acyltransferase (1-18:0, 2-16:1), ER membrane (r_2336)
   palmitoleoyl-CoA(4-) + 1-acyl-sn-glycerol 3-phosphate (18:0) => CoA + phosphatidate (1-18:0, 2-16:1)  (cytoplasm)
   Genes: ALE1

20. PA phosphatase (1-18:0, 2-16:1), ER membrane (r_2348)
   H2O + phosphatidate (1-18:0, 2-16:1) => 2 H+ + phosphate + diglyceride (1-18:0, 2-16:1)  (cytoplasm)
   Genes: PAH1
   Note: model.S(1281,1040) curated (PR #222)

21. diacylglycerol acyltransferase (1-18:0, 2-16:1, 3-16:0), ER membrane (r_2372)
   palmitoyl-CoA + diglyceride (1-18:0, 2-16:1) => CoA + triglyceride (1-18:0, 2-16:1, 3-16:0)  (cytoplasm)
   Genes: ARE1 or ARE2 or DGA1

22. glycerol-3-phosphate acyltransferase (18:1), ER membrane (r_2311)
   2 H+ + oleoyl-CoA + glycerol 3-phosphate => CoA + 1-acyl-sn-glycerol 3-phosphate (18:1)  (cytoplasm)
   Genes: GPT2
   Note: model.S(1281,1003) curated (PR #222)

23. 1-acyl-sn-glycerol-3-phosphate acyltransferase (1-18:1, 2-18:1), ER membrane (r_2339)
   oleoyl-CoA + 1-acyl-sn-glycerol 3-phosphate (18:1) => CoA + phosphatidate (1-18:1, 2-18:1)  (cytoplasm)
   Genes: SLC1 or ALE1

24. PA phosphatase (1-18:1, 2-18:1), ER membrane (r_2351)
   H2O + phosphatidate (1-18:1, 2-18:1) => 2 H+ + phosphate + diglyceride (1-18:1, 2-18:1)  (cytoplasm)
   Genes: PAH1
   Note: model.S(1281,1043) curated (PR #222)

25. glycerol-3-phosphate acyltransferase (16:1), lipid particle (r_2317)
   glycerol 3-phosphate + 2 H+ + palmitoleoyl-CoA(4-) => CoA + 1-acyl-sn-glycerol 3-phosphate (16:1)  (cytoplasm)
   Genes: GPT2
   Note: model.S(1281,1009) curated (PR #222)

26. PA phosphatase (1-18:0, 2-18:1), ER membrane (r_2349)
   H2O + phosphatidate (1-18:0, 2-18:1) => 2 H+ + phosphate + diglyceride (1-18:0, 2-18:1)  (cytoplasm)
   Genes: PAH1
   Note: model.S(1281,1041) curated (PR #222)

27. PA phosphatase (1-18:1, 2-16:1), ER membrane (r_2350)
   H2O + phosphatidate (1-18:1, 2-16:1) => 2 H+ + phosphate + diglyceride (1-18:1, 2-16:1)  (cytoplasm)
   Genes: PAH1
   Note: model.S(1281,1042) curated (PR #222)

28. lysoPA phosphatase (16:0), cytoplasm (r_3240)
   H2O + 1-acyl-sn-glycerol 3-phosphate (16:0) => 2 H+ + phosphate + 1-monoglyceride (16:0)  (cytoplasm)
   Genes: PHM8
   Note: model.S(601,1914) curated (PR #222)

29. lysoPA phosphatase (16:1), cytoplasm (r_3241)
   H2O + 1-acyl-sn-glycerol 3-phosphate (16:1) => 2 H+ + phosphate + 1-monoglyceride (16:1)  (cytoplasm)
   Genes: PHM8
   Note: model.S(601,1915) curated (PR #222)

30. lysoPA phosphatase (18:0), cytoplasm (r_3242)
   H2O + 1-acyl-sn-glycerol 3-phosphate (18:0) => 2 H+ + phosphate + 1-monoglyceride (18:0)  (cytoplasm)
   Genes: PHM8
   Note: model.S(601,1916) curated (PR #222)

31. lysoPA phosphatase (18:1), cytoplasm (r_3243)
   H2O + 1-acyl-sn-glycerol 3-phosphate (18:1) => 2 H+ + phosphate + 1-monoglyceride (18:1)  (cytoplasm)
   Genes: PHM8
   Note: model.S(601,1917) curated (PR #222)

32. lysoPA phosphatase (16:0), vacuolar membrane (r_3244)
   H2O + 1-acyl-sn-glycerol 3-phosphate (16:0) => phosphate + 2 H+ + 1-monoglyceride (16:0)  (cytoplasm)
   Genes: DPP1
   Note: model.S(1658,1918) curated (PR #222)

33. lysoPA phosphatase (16:1), vacuolar membrane (r_3245)
   H2O + 1-acyl-sn-glycerol 3-phosphate (16:1) => phosphate + 2 H+ + 1-monoglyceride (16:1)  (cytoplasm)
   Genes: DPP1
   Note: model.S(1658,1919) curated (PR #222)

34. lysoPA phosphatase (18:0), vacuolar membrane (r_3246)
   H2O + 1-acyl-sn-glycerol 3-phosphate (18:0) => phosphate + 2 H+ + 1-monoglyceride (18:0)  (cytoplasm)
   Genes: DPP1
   Note: model.S(1658,1920) curated (PR #222)

35. lysoPA phosphatase (18:1), vacuolar membrane (r_3247)
   H2O + 1-acyl-sn-glycerol 3-phosphate (18:1) => phosphate + 2 H+ + 1-monoglyceride (18:1)  (cytoplasm)
   Genes: DPP1
   Note: model.S(1658,1921) curated (PR #222)

36. TAG lipase (1-16:0, 2-16:1, 3-16:0), lipid particle (r_3264)
   triglyceride (1-16:0, 2-16:1, 3-16:0) + H2O => H+ + palmitate + diglyceride (1-16:0, 2-16:1)  (cytoplasm)
   Genes: LDH1 or TGL4 or TGL3 or TGL5 or ATG15

37. DAG lipase (1-16:0, 2-16:1), lipid particle (r_3296)
   diglyceride (1-16:0, 2-16:1) + H2O => H+ + palmitoleate + 1-monoglyceride (16:0)  (cytoplasm)
   Genes: TGL3

38. MAG lipase (1-16:0), lipid particle (r_3308)
   H2O + 1-monoglyceride (16:0) => H+ + palmitate + glycerol  (cytoplasm)
   Genes: YJU3

39. TAG lipase (1-16:0, 2-16:1, 3-16:1), lipid particle (r_3265)
   triglyceride (1-16:0, 2-16:1, 3-16:1) + H2O => H+ + palmitoleate + diglyceride (1-16:0, 2-16:1)  (cytoplasm)
   Genes: LDH1 or TGL4 or TGL3 or TGL5

40. TAG lipase (1-16:0, 2-16:1, 3-18:0), lipid particle (r_3266)
   triglyceride (1-16:0, 2-16:1, 3-18:0) + H2O => H+ + stearate + diglyceride (1-16:0, 2-16:1)  (cytoplasm)
   Genes: LDH1 or TGL4 or TGL3 or TGL5

41. TAG lipase (1-16:0, 2-16:1, 3-18:1), lipid particle (r_3267)
   triglyceride (1-16:0, 2-16:1, 3-18:1) + H2O => H+ + oleate + diglyceride (1-16:0, 2-16:1)  (cytoplasm)
   Genes: LDH1 or TGL4 or TGL3 or TGL5

42. TAG lipase (1-16:1, 2-16:1, 3-16:0), lipid particle (r_3268)
   triglyceride (1-16:1, 2-16:1, 3-16:0) + H2O => H+ + palmitate + diglyceride (1-16:1, 2-16:1)  (cytoplasm)
   Genes: LDH1 or TGL4 or TGL3 or TGL5

43. DAG lipase (1-16:1, 2-16:1), lipid particle (r_3297)
   diglyceride (1-16:1, 2-16:1) + H2O => H+ + palmitoleate + 1-monoglyceride (16:1)  (cytoplasm)
   Genes: ATG15 or TGL3

44. MAG lipase (1-16:1), lipid particle (r_3309)
   H2O + 1-monoglyceride (16:1) => H+ + palmitoleate + glycerol  (cytoplasm)
   Genes: YJU3

45. TAG lipase (1-16:1, 2-16:1, 3-16:1), lipid particle (r_3269)
   triglyceride (1-16:1, 2-16:1, 3-16:1) + H2O => H+ + palmitoleate + diglyceride (1-16:1, 2-16:1)  (cytoplasm)
   Genes: LDH1 or TGL4 or TGL3 or TGL5

46. TAG lipase (1-16:1, 2-16:1, 3-18:0), lipid particle (r_3270)
   triglyceride (1-16:1, 2-16:1, 3-18:0) + H2O => H+ + stearate + diglyceride (1-16:1, 2-16:1)  (cytoplasm)
   Genes: LDH1 or TGL4 or TGL3 or TGL5

47. TAG lipase (1-16:1, 2-16:1, 3-18:1), lipid particle (r_3271)
   triglyceride (1-16:1, 2-16:1, 3-18:1) + H2O => H+ + oleate + diglyceride (1-16:1, 2-16:1)  (cytoplasm)
   Genes: LDH1 or TGL4 or TGL3 or TGL5

48. TAG lipase (1-18:0, 2-16:1, 3-16:0), lipid particle (r_3272)
   triglyceride (1-18:0, 2-16:1, 3-16:0) + H2O => H+ + palmitate + diglyceride (1-18:0, 2-16:1)  (cytoplasm)
   Genes: LDH1 or TGL4 or TGL3 or TGL5

49. DAG lipase (1-18:0, 2-16:1), lipid particle (r_3298)
   diglyceride (1-18:0, 2-16:1) + H2O => H+ + palmitoleate + 1-monoglyceride (18:0)  (cytoplasm)
   Genes: TGL3

50. MAG lipase (1-18:0), lipid particle (r_3310)
   H2O + 1-monoglyceride (18:0) => H+ + stearate + glycerol  (cytoplasm)
   Genes: YJU3

51. TAG lipase (1-18:0, 2-16:1, 3-16:1), lipid particle (r_3273)
   triglyceride (1-18:0, 2-16:1, 3-16:1) + H2O => H+ + palmitoleate + diglyceride (1-18:0, 2-16:1)  (cytoplasm)
   Genes: LDH1 or TGL4 or TGL3 or TGL5

52. TAG lipase (1-18:0, 2-16:1, 3-18:0), lipid particle (r_3274)
   triglyceride (1-18:0, 2-16:1, 3-18:0) + H2O => H+ + stearate + diglyceride (1-18:0, 2-16:1)  (cytoplasm)
   Genes: LDH1 or TGL4 or TGL3 or TGL5

53. TAG lipase (1-18:0, 2-16:1, 3-18:1), lipid particle (r_3275)
   triglyceride (1-18:0, 2-16:1, 3-18:1) + H2O => H+ + oleate + diglyceride (1-18:0, 2-16:1)  (cytoplasm)
   Genes: LDH1 or TGL4 or TGL3 or TGL5

54. TAG lipase (1-18:1, 2-16:1, 3-16:0), lipid particle (r_3276)
   triglyceride (1-18:1, 2-16:1, 3-16:0) + H2O => H+ + palmitate + diglyceride (1-18:1, 2-16:1)  (cytoplasm)
   Genes: LDH1 or TGL4 or TGL3 or TGL5

55. DAG lipase (1-18:1, 2-16:1), lipid particle (r_3299)
   diglyceride (1-18:1, 2-16:1) + H2O => H+ + palmitoleate + 1-monoglyceride (18:1)  (cytoplasm)
   Genes: TGL3

56. MAG lipase (1-18:1), lipid particle (r_3311)
   H2O + 1-monoglyceride (18:1) => H+ + oleate + glycerol  (cytoplasm)
   Genes: YJU3

57. TAG lipase (1-18:1, 2-16:1, 3-16:1), lipid particle (r_3277)
   triglyceride (1-18:1, 2-16:1, 3-16:1) + H2O => H+ + palmitoleate + diglyceride (1-18:1, 2-16:1)  (cytoplasm)
   Genes: LDH1 or TGL4 or TGL3 or TGL5

58. TAG lipase (1-18:1, 2-16:1, 3-18:0), lipid particle (r_3278)
   triglyceride (1-18:1, 2-16:1, 3-18:0) + H2O => H+ + stearate + diglyceride (1-18:1, 2-16:1)  (cytoplasm)
   Genes: LDH1 or TGL4 or TGL3 or TGL5

59. TAG lipase (1-18:1, 2-16:1, 3-18:1), lipid particle (r_3279)
   triglyceride (1-18:1, 2-16:1, 3-18:1) + H2O => H+ + oleate + diglyceride (1-18:1, 2-16:1)  (cytoplasm)
   Genes: LDH1 or TGL4 or TGL3 or TGL5

60. TAG lipase (1-16:0, 2-18:1, 3-16:0), lipid particle (r_3280)
   triglyceride (1-16:0, 2-18:1, 3-16:0) + H2O => H+ + palmitate + diglyceride (1-16:0, 2-18:1)  (cytoplasm)
   Genes: LDH1 or TGL4 or TGL3 or TGL5

61. DAG lipase (1-16:0, 2-18:1), lipid particle (r_3300)
   diglyceride (1-16:0, 2-18:1) + H2O => H+ + oleate + 1-monoglyceride (16:0)  (cytoplasm)
   Genes: TGL3

62. TAG lipase (1-16:0, 2-18:1, 3-16:1), lipid particle (r_3281)
   triglyceride (1-16:0, 2-18:1, 3-16:1) + H2O => H+ + palmitoleate + diglyceride (1-16:0, 2-18:1)  (cytoplasm)
   Genes: LDH1 or TGL4 or TGL3 or TGL5

63. TAG lipase (1-16:0, 2-18:1, 3-18:0), lipid particle (r_3282)
   triglyceride (1-16:0, 2-18:1, 3-18:0) + H2O => H+ + stearate + diglyceride (1-16:0, 2-18:1)  (cytoplasm)
   Genes: LDH1 or TGL4 or TGL3 or TGL5

64. TAG lipase (1-16:0, 2-18:1, 3-18:1), lipid particle (r_3283)
   triglyceride (1-16:0, 2-18:1, 3-18:1) + H2O => H+ + oleate + diglyceride (1-16:0, 2-18:1)  (cytoplasm)
   Genes: LDH1 or TGL4 or TGL3 or TGL5

65. TAG lipase (1-16:1, 2-18:1, 3-16:0), lipid particle (r_3284)
   triglyceride (1-16:1, 2-18:1, 3-16:0) + H2O => H+ + palmitate + diglyceride (1-16:1, 2-18:1)  (cytoplasm)
   Genes: LDH1 or TGL4 or TGL3 or TGL5

66. diacylglycerol acyltransferase (1-16:1, 2-18:1, 3-16:1), lipid particle (r_2411)
   palmitoleoyl-CoA(4-) + diglyceride (1-16:1, 2-18:1) => CoA + triglyceride (1-16:1, 2-18:1, 3-16:1)  (cytoplasm)
   Genes: DGA1

67. TAG lipase (1-16:1, 2-18:1, 3-16:1), lipid particle (r_3285)
   triglyceride (1-16:1, 2-18:1, 3-16:1) + H2O => H+ + palmitoleate + diglyceride (1-16:1, 2-18:1)  (cytoplasm)
   Genes: LDH1 or TGL4 or TGL3 or TGL5

68. DAG lipase (1-16:1, 2-18:1), lipid particle (r_3301)
   diglyceride (1-16:1, 2-18:1) + H2O => H+ + oleate + 1-monoglyceride (16:1)  (cytoplasm)
   Genes: TGL3

69. TAG lipase (1-16:1, 2-18:1, 3-18:0), lipid particle (r_3286)
   triglyceride (1-16:1, 2-18:1, 3-18:0) + H2O => H+ + stearate + diglyceride (1-16:1, 2-18:1)  (cytoplasm)
   Genes: LDH1 or TGL4 or TGL3 or TGL5

70. TAG lipase (1-16:1, 2-18:1, 3-18:1), lipid particle (r_3287)
   triglyceride (1-16:1, 2-18:1, 3-18:1) + H2O => H+ + oleate + diglyceride (1-16:1, 2-18:1)  (cytoplasm)
   Genes: LDH1 or TGL4 or TGL3 or TGL5

71. TAG lipase (1-18:0, 2-18:1, 3-16:0), lipid particle (r_3288)
   triglyceride (1-18:0, 2-18:1, 3-16:0) + H2O => H+ + palmitate + diglyceride (1-18:0, 2-18:1)  (cytoplasm)
   Genes: LDH1 or TGL4 or TGL3 or TGL5

72. DAG lipase (1-18:0, 2-18:1), lipid particle (r_3302)
   diglyceride (1-18:0, 2-18:1) + H2O => H+ + oleate + 1-monoglyceride (18:0)  (cytoplasm)
   Genes: TGL3

73. TAG lipase (1-18:0, 2-18:1, 3-16:1), lipid particle (r_3289)
   triglyceride (1-18:0, 2-18:1, 3-16:1) + H2O => H+ + palmitoleate + diglyceride (1-18:0, 2-18:1)  (cytoplasm)
   Genes: LDH1 or TGL4 or TGL3 or TGL5

74. TAG lipase (1-18:0, 2-18:1, 3-18:0), lipid particle (r_3290)
   triglyceride (1-18:0, 2-18:1, 3-18:0) + H2O => H+ + stearate + diglyceride (1-18:0, 2-18:1)  (cytoplasm)
   Genes: LDH1 or TGL4 or TGL3 or TGL5

75. TAG lipase (1-18:0, 2-18:1, 3-18:1), lipid particle (r_3291)
   triglyceride (1-18:0, 2-18:1, 3-18:1) + H2O => H+ + oleate + diglyceride (1-18:0, 2-18:1)  (cytoplasm)
   Genes: LDH1 or TGL4 or TGL3 or TGL5

76. TAG lipase (1-18:1, 2-18:1, 3-16:0), lipid particle (r_3292)
   triglyceride (1-18:1, 2-18:1, 3-16:0) + H2O => H+ + palmitate + diglyceride (1-18:1, 2-18:1)  (cytoplasm)
   Genes: LDH1 or TGL4 or TGL3 or TGL5

77. DAG lipase (1-18:1, 2-18:1), lipid particle (r_3303)
   diglyceride (1-18:1, 2-18:1) + H2O => H+ + oleate + 1-monoglyceride (18:1)  (cytoplasm)
   Genes: TGL3

78. TAG lipase (1-18:1, 2-18:1, 3-16:1), lipid particle (r_3293)
   triglyceride (1-18:1, 2-18:1, 3-16:1) + H2O => H+ + palmitoleate + diglyceride (1-18:1, 2-18:1)  (cytoplasm)
   Genes: LDH1 or TGL4 or TGL3 or TGL5

79. TAG lipase (1-18:1, 2-18:1, 3-18:0), lipid particle (r_3294)
   triglyceride (1-18:1, 2-18:1, 3-18:0) + H2O => H+ + stearate + diglyceride (1-18:1, 2-18:1)  (cytoplasm)
   Genes: LDH1 or TGL4 or TGL3 or TGL5

80. TAG lipase (1-18:1, 2-18:1, 3-18:1), lipid particle (r_3295)
   triglyceride (1-18:1, 2-18:1, 3-18:1) + H2O => H+ + oleate + diglyceride (1-18:1, 2-18:1)  (cytoplasm)
   Genes: LDH1 or TGL4 or TGL3 or TGL5

81. DAG lipase (1-16:0, 2-18:1), mitochondrion (r_3304)
   H2O + diglyceride (1-16:0, 2-18:1) => H+ + 1-monoglyceride (16:0) + oleate  (cytoplasm)
   Genes: TGL2

82. DAG lipase (1-16:1, 2-18:1), mitochondrion (r_3305)
   H2O + diglyceride (1-16:1, 2-18:1) => H+ + oleate + 1-monoglyceride (16:1)  (cytoplasm)
   Genes: TGL2

83. DAG lipase (1-18:0, 2-18:1), mitochondrion (r_3306)
   H2O + diglyceride (1-18:0, 2-18:1) => H+ + oleate + 1-monoglyceride (18:0)  (cytoplasm)
   Genes: TGL2

84. DAG lipase (1-18:1, 2-18:1), mitochondrion (r_3307)
   H2O + diglyceride (1-18:1, 2-18:1) => H+ + oleate + 1-monoglyceride (18:1)  (cytoplasm)
   Genes: TGL2

85. lysoPE (1-16:0) oleoyl-CoA acyltransferase, lipid particle (r_3312)
   oleoyl-CoA + 1-acylglycerophosphoethanolamine (16:0) => CoA + phosphatidylethanolamine (1-16:0, 2-18:1)  (cytoplasm)
   Genes: TGL3

86. lysoPE (1-16:1) oleoyl-CoA acyltransferase, lipid particle (r_3313)
   oleoyl-CoA + 1-acylglycerophosphoethanolamine (16:1) => CoA + phosphatidylethanolamine (1-16:1, 2-18:1)  (cytoplasm)
   Genes: TGL3

87. lysoPE (1-18:0) oleoyl-CoA acyltransferase, lipid particle (r_3314)
   oleoyl-CoA + 1-acylglycerophosphoethanolamine (18:0) => CoA + phosphatidylethanolamine (1-18:0, 2-18:1)  (cytoplasm)
   Genes: TGL3

88. lysoPE (1-18:1) oleoyl-CoA acyltransferase, lipid particle (r_3315)
   oleoyl-CoA + 1-acylglycerophosphoethanolamine (18:1) => CoA + phosphatidylethanolamine (1-18:1, 2-18:1)  (cytoplasm)
   Genes: TGL3

89. PA kinase (1-16:0, 2-16:1), Golgi membrane (r_3332)
   phosphatidate (1-16:0, 2-16:1) + H+ + ATP <=> ADP + 1,2-diacylglycerol 3-diphosphate (1-16:0, 2-16:1)  (cytoplasm)
   Note: model.S(1640,2934) curated (PR #222)

90. PA kinase (1-16:1, 2-16:1), Golgi membrane (r_3333)
   phosphatidate (1-16:1, 2-16:1) + H+ + ATP <=> ADP + 1,2-diacylglycerol 3-diphosphate (1-16:1, 2-16:1)  (cytoplasm)
   Note: model.S(1640,2935) curated (PR #222)

91. PA kinase (1-18:0, 2-16:1), Golgi membrane (r_3334)
   phosphatidate (1-18:0, 2-16:1) + H+ + ATP <=> ADP + 1,2-diacylglycerol 3-diphosphate (1-18:0, 2-16:1)  (cytoplasm)
   Note: model.S(1640,2936) curated (PR #222)

92. PA kinase (1-18:1, 2-16:1), Golgi membrane (r_3335)
   phosphatidate (1-18:1, 2-16:1) + H+ + ATP <=> ADP + 1,2-diacylglycerol 3-diphosphate (1-18:1, 2-16:1)  (cytoplasm)
   Note: model.S(1640,2937) curated (PR #222)

93. PA kinase (1-16:0, 2-18:1), Golgi membrane (r_3336)
   phosphatidate (1-16:0, 2-18:1) + H+ + ATP <=> ADP + 1,2-diacylglycerol 3-diphosphate (1-16:0, 2-18:1)  (cytoplasm)
   Note: model.S(1640,2938) curated (PR #222)

94. PA kinase (1-16:1, 2-18:1), Golgi membrane (r_3337)
   phosphatidate (1-16:1, 2-18:1) + H+ + ATP <=> ADP + 1,2-diacylglycerol 3-diphosphate (1-16:1, 2-18:1)  (cytoplasm)
   Note: model.S(1640,2939) curated (PR #222)

95. PA kinase (1-18:0, 2-18:1), Golgi membrane (r_3338)
   phosphatidate (1-18:0, 2-18:1) + H+ + ATP <=> ADP + 1,2-diacylglycerol 3-diphosphate (1-18:0, 2-18:1)  (cytoplasm)
   Note: model.S(1640,2940) curated (PR #222)

96. PA kinase (1-18:1, 2-18:1), Golgi membrane (r_3339)
   phosphatidate (1-18:1, 2-18:1) + H+ + ATP <=> ADP + 1,2-diacylglycerol 3-diphosphate (1-18:1, 2-18:1)  (cytoplasm)
   Note: model.S(1640,2941) curated (PR #222)

97. acyl-CoA:sn-glycerol-3-phosphate 1-O-acyltransferase (r_4277)
   Acyl-CoA + 1-acyl-sn-glycerol 3-phosphate <=> CoA + 1,2-diacyl-sn-glycerol 3-phosphate  (cytoplasm)
   Genes: ICT1 or LOA1
   Note: added after new annotation (PR #142)

98. Glycerol-2-phosphate phosphohydrolase (r_4342)
   H2O + glycerol 2-phosphate(2-) => glycerol + phosphate  (cytoplasm)

99. glycerol-1-phosphate phosphohydrolase (r_4435)
   H2O + glycerol 1-phosphate => glycerol + phosphate  (cytoplasm)
   Genes: GPP1 or GPP2
   Note: added after the Biolog update (PR #149); glycerol 1-phosphate_P Source

100. PA phosphatase (1-16:0, 2-16:1), vacuolar membrane (r_2352)
   phosphatidate (1-16:0, 2-16:1) + H2O => phosphate + diglyceride (1-16:0, 2-16:1) + 2 H+  (cytoplasm)
   Genes: DPP1
   Note: model.S(1658,1044) curated (PR #222)

101. PA phosphatase (1-16:0, 2-18:1), vacuolar membrane (r_2353)
   H2O + phosphatidate (1-16:0, 2-18:1) => phosphate + diglyceride (1-16:0, 2-18:1) + 2 H+  (cytoplasm)
   Genes: DPP1
   Note: model.S(1658,1045) curated (PR #222)

102. PA phosphatase (1-16:1, 2-16:1), vacuolar membrane (r_2354)
   H2O + phosphatidate (1-16:1, 2-16:1) => phosphate + diglyceride (1-16:1, 2-16:1) + 2 H+  (cytoplasm)
   Genes: DPP1
   Note: model.S(1658,1046) curated (PR #222)

103. PA phosphatase (1-16:1, 2-18:1), vacuolar membrane (r_2355)
   H2O + phosphatidate (1-16:1, 2-18:1) => phosphate + diglyceride (1-16:1, 2-18:1) + 2 H+  (cytoplasm)
   Genes: DPP1
   Note: model.S(1658,1047) curated (PR #222)

104. PA phosphatase (1-18:0, 2-16:1), vacuolar membrane (r_2356)
   H2O + phosphatidate (1-18:0, 2-16:1) => phosphate + diglyceride (1-18:0, 2-16:1) + 2 H+  (cytoplasm)
   Genes: DPP1
   Note: model.S(1658,1048) curated (PR #222)

105. PA phosphatase (1-18:0, 2-18:1), vacuolar membrane (r_2357)
   H2O + phosphatidate (1-18:0, 2-18:1) => phosphate + diglyceride (1-18:0, 2-18:1) + 2 H+  (cytoplasm)
   Genes: DPP1
   Note: model.S(1658,1049) curated (PR #222)

106. PA phosphatase (1-18:1, 2-16:1), vacuolar membrane (r_2358)
   H2O + phosphatidate (1-18:1, 2-16:1) => phosphate + diglyceride (1-18:1, 2-16:1) + 2 H+  (cytoplasm)
   Genes: DPP1
   Note: model.S(1658,1050) curated (PR #222)

107. PA phosphatase (1-18:1, 2-18:1), vacuolar membrane (r_2359)
   H2O + phosphatidate (1-18:1, 2-18:1) => phosphate + diglyceride (1-18:1, 2-18:1) + 2 H+  (cytoplasm)
   Genes: DPP1
   Note: model.S(1658,1051) curated (PR #222)

108. DGPP phosphatase (1-16:0, 2-16:1), vacuolar membrane (r_3224)
   H2O + 1,2-diacylglycerol 3-diphosphate (1-16:0, 2-16:1) => phosphatidate (1-16:0, 2-16:1) + phosphate + 2 H+  (cytoplasm)
   Genes: DPP1
   Note: model.S(1658,1898) curated (PR #222)

109. PA kinase (1-16:0, 2-16:1), vacuolar membrane (r_3340)
   phosphatidate (1-16:0, 2-16:1) + H+ + ATP <=> ADP + 1,2-diacylglycerol 3-diphosphate (1-16:0, 2-16:1)  (cytoplasm)
   Note: model.S(1658,2942) curated (PR #222)

110. DGPP phosphatase (1-16:1, 2-16:1), vacuolar membrane (r_3225)
   H2O + 1,2-diacylglycerol 3-diphosphate (1-16:1, 2-16:1) => phosphate + phosphatidate (1-16:1, 2-16:1) + 2 H+  (cytoplasm)
   Genes: DPP1
   Note: model.S(1658,1899) curated (PR #222)

111. PA kinase (1-16:1, 2-16:1), vacuolar membrane (r_3341)
   phosphatidate (1-16:1, 2-16:1) + H+ + ATP <=> ADP + 1,2-diacylglycerol 3-diphosphate (1-16:1, 2-16:1)  (cytoplasm)
   Note: model.S(1658,2943) curated (PR #222)

112. DGPP phosphatase (1-18:0, 2-16:1), vacuolar membrane (r_3226)
   H2O + 1,2-diacylglycerol 3-diphosphate (1-18:0, 2-16:1) => phosphate + phosphatidate (1-18:0, 2-16:1) + 2 H+  (cytoplasm)
   Genes: DPP1
   Note: model.S(1658,1900) curated (PR #222)

113. PA kinase (1-18:0, 2-16:1), vacuolar membrane (r_3342)
   phosphatidate (1-18:0, 2-16:1) + H+ + ATP <=> ADP + 1,2-diacylglycerol 3-diphosphate (1-18:0, 2-16:1)  (cytoplasm)
   Note: model.S(1658,2944) curated (PR #222)

114. DGPP phosphatase (1-18:1, 2-16:1), vacuolar membrane (r_3227)
   H2O + 1,2-diacylglycerol 3-diphosphate (1-18:1, 2-16:1) => phosphate + phosphatidate (1-18:1, 2-16:1) + 2 H+  (cytoplasm)
   Genes: DPP1
   Note: model.S(1658,1901) curated (PR #222)

115. PA kinase (1-18:1, 2-16:1), vacuolar membrane (r_3343)
   phosphatidate (1-18:1, 2-16:1) + H+ + ATP <=> ADP + 1,2-diacylglycerol 3-diphosphate (1-18:1, 2-16:1)  (cytoplasm)
   Note: model.S(1658,2945) curated (PR #222)

116. DGPP phosphatase (1-16:0, 2-18:1), vacuolar membrane (r_3228)
   H2O + 1,2-diacylglycerol 3-diphosphate (1-16:0, 2-18:1) => phosphate + phosphatidate (1-16:0, 2-18:1) + 2 H+  (cytoplasm)
   Genes: DPP1
   Note: model.S(1658,1902) curated (PR #222)

117. PA kinase (1-16:0, 2-18:1), vacuolar membrane (r_3344)
   phosphatidate (1-16:0, 2-18:1) + H+ + ATP <=> ADP + 1,2-diacylglycerol 3-diphosphate (1-16:0, 2-18:1)  (cytoplasm)
   Note: model.S(1658,2946) curated (PR #222)

118. DGPP phosphatase (1-16:1, 2-18:1), vacuolar membrane (r_3229)
   H2O + 1,2-diacylglycerol 3-diphosphate (1-16:1, 2-18:1) => phosphate + phosphatidate (1-16:1, 2-18:1) + 2 H+  (cytoplasm)
   Genes: DPP1
   Note: model.S(1658,1903) curated (PR #222)

119. PA kinase (1-16:1, 2-18:1), vacuolar membrane (r_3345)
   phosphatidate (1-16:1, 2-18:1) + H+ + ATP <=> ADP + 1,2-diacylglycerol 3-diphosphate (1-16:1, 2-18:1)  (cytoplasm)
   Note: model.S(1658,2947) curated (PR #222)

120. DGPP phosphatase (1-18:0, 2-18:1), vacuolar membrane (r_3230)
   H2O + 1,2-diacylglycerol 3-diphosphate (1-18:0, 2-18:1) => phosphate + phosphatidate (1-18:0, 2-18:1) + 2 H+  (cytoplasm)
   Genes: DPP1
   Note: model.S(1658,1904) curated (PR #222)

121. PA kinase (1-18:0, 2-18:1), vacuolar membrane (r_3346)
   phosphatidate (1-18:0, 2-18:1) + H+ + ATP <=> ADP + 1,2-diacylglycerol 3-diphosphate (1-18:0, 2-18:1)  (cytoplasm)
   Note: model.S(1658,2948) curated (PR #222)

122. DGPP phosphatase (1-18:1, 2-18:1), vacuolar membrane (r_3231)
   H2O + 1,2-diacylglycerol 3-diphosphate (1-18:1, 2-18:1) => phosphate + phosphatidate (1-18:1, 2-18:1) + 2 H+  (cytoplasm)
   Genes: DPP1
   Note: model.S(1658,1905) curated (PR #222)

123. PA kinase (1-18:1, 2-18:1), vacuolar membrane (r_3347)
   phosphatidate (1-18:1, 2-18:1) + H+ + ATP <=> ADP + 1,2-diacylglycerol 3-diphosphate (1-18:1, 2-18:1)  (cytoplasm)
   Note: model.S(1658,2949) curated (PR #222)

Genes: YPR1, GRE3, DAK2, DAK1, GPP2, GPP1, SCT1, GPT2, ALE1, SLC1, PAH1, DPP1, ARE1, ARE2, DGA1, LRO1, PHM8, LDH1, TGL4, TGL3, TGL5, ATG15, TGL2, YJU3, ICT1, LOA1